# Cardiolipin Biosynthesis CL(i-16:0/a-17:0/i-17:0/19:0) (PW436232)

Organism: Mus musculus
Category: Metabolic
Propagated by homology from PW375081

## Description
Cardiolipin (CL) is an important component of the inner mitochondrial membrane where it constitutes about 20% of the total lipid composition. It is essential for the optimal function of numerous enzymes that are involved in mitochondrial energy metabolism (Wikipedia). Cardiolipin biosynthesis occurs mainly in the mitochondria, but there also exists an alternative synthesis route for CDP-diacylglycerol that takes place in the endoplasmic reticulum. This second route may supplement this pathway. All membrane-localized enzymes are coloured dark green in the image. First, dihydroxyacetone phosphate (or glycerone phosphate) from glycolysis is used by the cytosolic enzyme glycerol-3-phosphate dehydrogenase [NAD(+)] to synthesize sn-glycerol 3-phosphate. Second, the mitochondrial outer membrane enzyme glycerol-3-phosphate acyltransferase esterifies an acyl-group to the sn-1 position of sn-glycerol 3-phosphate to form 1-acyl-sn-glycerol 3-phosphate (lysophosphatidic acid or LPA). Third, the enzyme 1-acyl-sn-glycerol-3-phosphate acyltransferase converts LPA into phosphatidic acid (PA or 1,2-diacyl-sn-glycerol 3-phosphate) by esterifying an acyl-group to the sn-2 position of the glycerol backbone. PA is then transferred to the inner mitochondrial membrane to continue cardiolipin synthesis. Fourth, magnesium-dependent phosphatidate cytidylyltransferase catalyzes the conversion of PA into CDP-diacylglycerol. Fifth, CDP-diacylglycerol--glycerol-3-phosphate 3-phosphatidyltransferase synthesizes phosphatidylglycerophosphate (PGP). Sixth, phosphatidylglycerophosphatase and protein-tyrosine phosphatase dephosphorylates PGP to form phosphatidylglycerol (PG). Last, cardiolipin synthase catalyzes the synthesis of cardiolipin by transferring a phosphatidyl group from a second CDP-diacylglycerol to PG. It requires a divalent metal cation cofactor.

## Reactions among these elements
1. Dihydroxyacetone phosphate + NADH => Glycerol 3-phosphate + NAD; catalyst: Glycerol-3-phosphate dehydrogenase [NAD(+)], cytoplasmic (Gpd1)

## Proteins
Glycerol-3-phosphate dehydrogenase [NAD(+)], cytoplasmic (Gpd1, P13707); Glycerol-3-phosphate dehydrogenase [NAD(+)], cytoplasmic (Gpd1, Q5DTS5); 1-Acyl-sn-glycerol-3-phosphate acyltransferase epsilon (Agpat5, Q9D1E8); 1-acyl-sn-glycerol-3-phosphate acyltransferase epsilon (Agpat5, Q8CGN6); Phosphatidate cytidylyltransferase 2 (Cds2, Q99L43); Phosphatidate cytidylyltransferase 2 (Cds2, Q6NSU1); CDP-diacylglycerol--glycerol-3-phosphate 3-phosphatidyltransferase, mitochondrial (Pgs1, Q8BHF7); CDP-diacylglycerol--glycerol-3-phosphate 3-phosphatidyltransferase, mitochondrial (Pgs1, Q8R4R7); Phosphatidylglycerophosphatase and protein-tyrosine phosphatase 1 (Ptpmt1, Q66GT5); Phosphatidylglycerophosphatase and protein-tyrosine phosphatase 1 (Ptpmt1, Q9D622); Glycerol-3-phosphate acyltransferase; Cardiolipin synthase

## Genes in the diagram
Gpam, Crls1

## Metabolites
Anteisoheptadecanoyl-CoA; CDP-DG(i-16:0/a-17:0); Coenzyme A; Cytidine monophosphate; Cytidine triphosphate; Dihydroxyacetone phosphate; Glycerol 3-phosphate; Hydrogen Ion; Isohexadecanoyl-CoA; NAD; NADH; PG(16:0/16:0); Phosphate; Pyrophosphate; Water